A KEGG organism pathway
Organism: Burkholderia sp. PAMC 28687 (Prokaryotes > Bacteria > Betaproteobacteria > Burkholderia)
Derived from the reference map by orthology, which does not show that the pathway is active here.

Reaction sequence 1
Step 1: Pyruvate + Thiamin diphosphate => 2-(alpha-Hydroxyethyl)thiamine diphosphate. Pyruvate + Thiamin diphosphate <=> 2-(alpha-Hydroxyethyl)thiamine diphosphate + CO2 (R00014, EC 1.2.4.1). Catalysed by pyruvate dehydrogenase E1 component: aceE (AX768_05090), AX768_08625.
Step 2: 2-(alpha-Hydroxyethyl)thiamine diphosphate + Enzyme N6-(lipoyl)lysine <=> [Dihydrolipoyllysine-residue acetyltransferase] S-acetyldihydrolipoyllysine + Thiamin diphosphate (R03270, EC 1.2.4.1). Catalysed by pyruvate dehydrogenase E1 component: aceE, AX768_08625.
Step 3: [Dihydrolipoyllysine-residue acetyltransferase] S-acetyldihydrolipoyllysine <=> Acetyl-CoA + Enzyme N6-(dihydrolipoyl)lysine. Acetyl-CoA + Enzyme N6-(dihydrolipoyl)lysine <=> CoA + [Dihydrolipoyllysine-residue acetyltransferase] S-acetyldihydrolipoyllysine (R02569, EC 2.3.1.12). Catalysed by pyruvate dehydrogenase E2 component (dihydrolipoyllysine-residue acetyltransferase): AX768_05095.
* Alternative to steps 1-3: Pyruvate => Acetyl-CoA. Pyruvate + CoA + NAD+ <=> Acetyl-CoA + CO2 + NADH + H+ (R00209, EC 1.2.1.104). Catalysed by pyruvate dehydrogenase E1 component: aceE, AX768_08625; dihydrolipoyl dehydrogenase: AX768_05100, AX768_08770, AX768_27255; pyruvate dehydrogenase E2 component (dihydrolipoyllysine-residue acetyltransferase): AX768_05095.
Step 4: Enzyme N6-(dihydrolipoyl)lysine <=> Enzyme N6-(lipoyl)lysine. Enzyme N6-(dihydrolipoyl)lysine + NAD+ <=> Enzyme N6-(lipoyl)lysine + NADH + H+ (R07618, EC 1.8.1.4). Catalysed by dihydrolipoyl dehydrogenase: AX768_05100, AX768_08770, AX768_27255.

Reaction sequence 2
Step 1: Phosphoenolpyruvate + CO2 => Oxaloacetate. Orthophosphate + Oxaloacetate <=> H2O + Phosphoenolpyruvate + CO2 (R00345, EC 4.1.1.31). Catalysed by phosphoenolpyruvate carboxylase: AX768_03455.
Step 2: Oxaloacetate <=> (S)-Malate. (S)-Malate + NAD+ <=> Oxaloacetate + NADH + H+ (R00342, EC 1.1.1.37). Catalysed by malate dehydrogenase: AX768_22875.

Further reactions
* (S)-Malate <=> Pyruvate + CO2. (S)-Malate + NADP+ <=> Pyruvate + CO2 + NADPH + H+ (R00216, EC 1.1.1.40). Catalysed by malate dehydrogenase (oxaloacetate-decarboxylating)(NADP+): AX768_01610, AX768_14475, AX768_26485.
* Acetyl phosphate <=> Acetate. ATP + Acetate <=> ADP + Acetyl phosphate (R00315, EC 2.7.2.1). Catalysed by acetate kinase: AX768_24950.
* Pyruvate <=> Phosphoenolpyruvate. ATP + Pyruvate + H2O <=> AMP + Phosphoenolpyruvate + Orthophosphate (R00199, EC 2.7.9.2). Catalysed by pyruvate, water dikinase: AX768_05835.
* Phosphoenolpyruvate => Pyruvate. ATP + Pyruvate <=> ADP + Phosphoenolpyruvate (R00200, EC 2.7.1.40). Catalysed by pyruvate kinase: AX768_02435.
* Acetyl phosphate => Acetate. Acetyl phosphate + H2O <=> Acetate + Orthophosphate (R00317, EC 3.6.1.7). Catalysed by acylphosphatase: AX768_28885.
* Acetate <=> Acetyl adenylate. ATP + Acetate <=> Diphosphate + Acetyl adenylate (R00316, EC 6.2.1.1). Catalysed by acetyl-CoA synthetase: AX768_09695, AX768_28950.
* Acetyl adenylate <=> Acetyl-CoA. Acetyl adenylate + CoA <=> AMP + Acetyl-CoA (R00236, EC 6.2.1.1). Catalysed by acetyl-CoA synthetase: AX768_09695, AX768_28950.
* Acetyl-CoA => Acetoacetyl-CoA. 2 Acetyl-CoA <=> CoA + Acetoacetyl-CoA (R00238, EC 2.3.1.9). Catalysed by acetyl-CoA C-acetyltransferase: AX768_00040, AX768_07975, AX768_08005, AX768_08665, AX768_28485.
* Acetyl-CoA => (S)-Malate. (S)-Malate + CoA <=> Acetyl-CoA + H2O + Glyoxylate (R00472, EC 2.3.3.9). Catalysed by malate synthase: AX768_09650.
* Pyruvate => Acetate. Pyruvate + Ubiquinone + H2O <=> Acetate + Ubiquinol + CO2 (R03145, EC 1.2.5.1). Catalysed by pyruvate dehydrogenase (quinone): AX768_03135, AX768_19180, AX768_24860.
* Acetyl-CoA => Malonyl-CoA. ATP + Acetyl-CoA + HCO3- <=> ADP + Orthophosphate + Malonyl-CoA (R00742, EC 6.4.1.2). Catalysed by acetyl-CoA carboxylase, biotin carboxylase subunit: AX768_12880; acetyl-CoA carboxylase carboxyl transferase subunit alpha: AX768_05400; acetyl-CoA carboxylase carboxyl transferase subunit beta: AX768_22985; acetyl-CoA carboxylase biotin carboxyl carrier protein: AX768_12875.
* Acetyl-CoA <=> Acetate. Acetyl-CoA + Propanoate <=> Acetate + Propanoyl-CoA (R00928, EC 2.8.3.1). Catalysed by propionate CoA-transferase: AX768_18575, AX768_31410.
* Acetyl-CoA => alpha-Isopropylmalate. alpha-Isopropylmalate + CoA <=> Acetyl-CoA + 3-Methyl-2-oxobutanoic acid + H2O (R01213, EC 2.3.3.13). Catalysed by 2-isopropylmalate synthase: AX768_00660, AX768_10095.
* (R)-Lactate => Pyruvate. (R)-Lactate + 2 Ferricytochrome c <=> Pyruvate + 2 Ferrocytochrome c + 2 H+ (R00197, EC 1.1.2.4). Catalysed by D-lactate dehydrogenase (cytochrome): AX768_01465.
* (R)-Lactate <=> Pyruvate. (R)-Lactate + NAD+ <=> Pyruvate + NADH + H+ (R00704, EC 1.1.1.28). Catalysed by D-lactate dehydrogenase: AX768_02815, AX768_20055.
* Phosphoenolpyruvate => Pyruvate. Nucleoside triphosphate + Pyruvate <=> NDP + Phosphoenolpyruvate (R02320, EC 2.7.1.40). Catalysed by pyruvate kinase: AX768_02435.
* (S)-Malate <=> Fumarate. (S)-Malate <=> Fumarate + H2O (R01082, EC 4.2.1.2). Catalysed by fumarate hydratase, class I: AX768_09710; fumarate hydratase, class II: AX768_11015.
* Ethanol <=> Acetaldehyde. Ethanol + NADP+ <=> Acetaldehyde + NADPH + H+ (R00746, EC 1.1.1.2). Catalysed by alcohol dehydrogenase (NADP+): AX768_11000, AX768_15820.
* Acetaldehyde <=> Acetate. Acetaldehyde + NAD+ + H2O <=> Acetate + NADH + H+ (R00710, EC 1.2.1.3). Catalysed by aldehyde dehydrogenase (NAD+): AX768_11420, AX768_16900, AX768_20750, AX768_20835, AX768_27445.
* Acetaldehyde <=> Acetate. Acetaldehyde + NADP+ + H2O <=> Acetate + NADPH + H+ (R00711, EC 1.2.1.-). Catalysed by aldehyde dehydrogenase: AX768_17935.
* Ethanol <=> Acetaldehyde. Ethanol + NAD+ <=> Acetaldehyde + NADH + H+ (R00754, EC 1.1.1.1). Catalysed by S-(hydroxymethyl)glutathione dehydrogenase / alcohol dehydrogenase: AX768_02700; alcohol dehydrogenase, propanol-preferring: AX768_20305, AX768_20310.
* (R)-S-Lactoylglutathione => (R)-Lactate. (R)-S-Lactoylglutathione + H2O <=> Glutathione + (R)-Lactate (R01736, EC 3.1.2.6). Catalysed by hydroxyacylglutathione hydrolase: AX768_10585.
* (R)-Lactaldehyde <=> Methylglyoxal. (R)-Lactaldehyde + NAD+ <=> Methylglyoxal + NADH + H+ (R02527, EC 1.1.1.79). Catalysed by glyoxylate/hydroxypyruvate reductase: AX768_12705, AX768_20845.
* Methylglyoxal => Pyruvate. Methylglyoxal + NAD+ + H2O <=> Pyruvate + NADH + H+ (R00203, EC 1.2.1.22). Catalysed by lactaldehyde dehydrogenase / glycolaldehyde dehydrogenase: AX768_07680.
* (S)-Lactaldehyde => (S)-Lactate. (S)-Lactaldehyde + NAD+ + H2O <=> (S)-Lactate + NADH + H+ (R01446, EC 1.2.1.22). Catalysed by lactaldehyde dehydrogenase / glycolaldehyde dehydrogenase: AX768_07680.
* (R)-S-Lactoylglutathione <=> Methylglyoxal. (R)-S-Lactoylglutathione <=> Glutathione + Methylglyoxal (R02530, EC 4.4.1.5). Catalysed by lactoylglutathione lyase: AX768_01825, AX768_16665.

Other genes on the map
* AX768_07745: D-glycerate dehydrogenase [K00090; EC 1.1.1.79, 1.1.1.81, 1.1.1.215]
* AX768_10890: D-glycerate dehydrogenase [K00090; EC 1.1.1.79, 1.1.1.81, 1.1.1.215]

The pathway described above: Pyruvate metabolism - Burkholderia sp. PAMC 28687
KEGG pathway bui00620
Class: Metabolism > Carbohydrate metabolism

Modules complete in this genome
* CAM (Crassulacean acid metabolism), dark (M00168)
* Pyruvate oxidation, pyruvate => acetyl-CoA (M00307)
